One subsystem of iML1515_trimmed (MathCancer/PhysiCell), a genome-scale metabolic model of Escherichia coli str. K-12 substr. MG1655: 6 reactions and 5 genes.
The model file names no subsystems; reactions are grouped by the subsystem or pathway that their identifiers have in BiGG, VMH, KEGG or MetaCyc, so a group may be only a fragment of its pathway.

reaction | equation | compartment | EC | gene rule | PMID
Allantoinase | Allantoin + H2O -> Allantoate + H+ | cytosol | 3.5.2.5 | allB [b0512] | -
Allantoate amidinohydrolase | Allantoate + H2O + 2 H+ -> CO2 + Ammonium + S-ureidoglycine | cytosol | - | allC [b0516] | -
Ureidoglycine aminohydrolase | H2O + S-ureidoglycine -> Ammonium + (-)-Ureidoglycolate | cytosol | - | allE [b0515] | -
Ureidoglycolate hydrolase | H2O + 2 H+ + (-)-Ureidoglycolate -> CO2 + Glyoxylate + 2 Ammonium | cytosol | 3.5.3.19, 3.5.1.116 | allA [b0505] | -
Carbamate kinase | ATP + CO2 + Ammonium <-> ADP + Carbamoyl phosphate + 2 H+ | cytosol | 2.7.2.2 | ybcF [b0521] | -
Oxamate transcarbamoylase | Oxalureate + Phosphate -> Carbamoyl phosphate + Oxamate | cytosol | 2.1.3.5 | - | -

Subsystem: Nitrogen metabolism